AGORA2 Klebsiella pneumoniae VAKPC280: Others
Organism: Klebsiella pneumoniae VAKPC280
5 reactions and 11 genes.
Reactions are grouped by the subsystem they have in other AGORA2 strains.

1. 2,3-dihydroxybenzoate adenylate synthase, EC 2.7.7.58
   2,3-Dihydroxybenzoate + ATP + H+ => (2,3-Dihydroxybenzoyl)adenylate + Diphosphate  (cytoplasm)
   Genes: HK41_RS25835

2. Malonate decarboxylase, EC 4.1.1.89
   Malonate + H+ => Acetate + CO2  (cytoplasm)
   Genes: (WP_004152239.1 or WP_002888347.1) and HK41_RS25565 and HK41_RS25570 and unknown gene and HK41_RS25575 and HK41_RS25555 and unknown gene

3. NADPH protein-disulfide oxidoreductase
   NADP+ + Protein dithiol <=> H+ + NADPH + Protein disulfide  (cytoplasm)
   Genes: HK41_RS05545

4. triphosphoribosyl-dephospho-CoA synthase
   ATP + Dephospho-CoA + H+ <=> Adenine + 2-(5-triphosphoribosyl)-3-dephospho-CoA  (cytoplasm)
   Genes: WP_002913827.1 or HK41_RS12735

5. Peptide-methionine thioredoxin-disulfide S-oxidoreductase
   H2O + Peptide-L-methionine + Oxidized thioredoxin <=> Peptide-L-methionine (R)-S-oxide + Reduced thioredoxin  (cytoplasm)
   Genes: HK41_RS14335